C_beijerinckii_13821 (DriesClose/Validation-PaRMMoSaHN): PWY-8254
Organism: an organism or community that the file does not name
4 reactions and 1 gene.

1. 3alpha,7alpha,12alpha-Trihydroxy-5beta-cholanate:NAD+ 7-oxidoreductase, EC 1.1.1.159
   NAD + Cholate → H+ + NADH + 3alpha,12alpha-Dihydroxy-7-oxo-5beta-cholanate  (cytosol)
   Genes: EGBHEG_14800

2. chenodeoxycholate dehydrogenase chenodeoxycholate dehydrogenase, EC 1.1.1.159
   NAD + Chenodiol → H+ + NADH + (3alpha,5beta)-3-hydroxy-7-oxocholan-24-oate  (cytosol)
   Genes: EGBHEG_14800

3. 7-alpha hydroxysteroid dehydrogenase, NAD+ dependent, cholate specific, EC 1.1.1.159
   NAD [cytosol] + Cholate [extracellular space] → H+ [cytosol] + NADH [cytosol] + 3alpha,12alpha-Dihydroxy-7-oxo-5beta-cholanate [extracellular space]
   Genes: EGBHEG_14800

4. 7-alpha hydroxysteroid dehydrogenase, NAD+ dependent, EC 1.1.1.159
   NAD [cytosol] + Chenodiol [extracellular space] → H+ [cytosol] + NADH [cytosol] + (3alpha,5beta)-3-hydroxy-7-oxocholan-24-oate [extracellular space]
   Genes: EGBHEG_14800